A KEGG organism pathway
Organism: Yersinia pestis Harbin 35 (biovar Medievalis) (Prokaryotes > Bacteria > Enterobacteria > Yersinia)
Genes are placed on KEGG's reference pathway by orthology. The organism may not use every step.

Reaction sequence 1:
(1) ADP => dADP. dADP + Thioredoxin disulfide + H2O <=> Thioredoxin + ADP (R02017, EC 1.17.4.1). Catalysed by ribonucleoside-diphosphate reductase alpha chain: nrdA (YPC_2995), nrdE (YPC_3210); ribonucleoside-diphosphate reductase beta chain: nrdB (YPC_2996), nrdF (YPC_3211).
(2) dADP <=> dATP. ATP + dADP <=> ADP + dATP (R01137, EC 2.7.4.6). Catalysed by nucleoside-diphosphate kinase: ndk (YPC_3073).
(3) New starting compound: GDP => dGDP. dGDP + Thioredoxin disulfide + H2O <=> GDP + Thioredoxin (R02019, EC 1.17.4.1). Catalysed by ribonucleoside-diphosphate reductase alpha chain: nrdA, nrdE; ribonucleoside-diphosphate reductase beta chain: nrdB, nrdF.
(4) dGDP <=> dGTP. ATP + dGDP <=> ADP + dGTP (R01857, EC 2.7.4.6). Catalysed by nucleoside-diphosphate kinase: ndk.
(5) New starting compound: CDP => dCDP. dCDP + Thioredoxin disulfide + H2O <=> Thioredoxin + CDP (R02024, EC 1.17.4.1). Catalysed by ribonucleoside-diphosphate reductase alpha chain: nrdA, nrdE; ribonucleoside-diphosphate reductase beta chain: nrdB, nrdF.
(6) dCDP <=> dCTP. ATP + dCDP <=> ADP + dCTP (R02326, EC 2.7.4.6). Catalysed by nucleoside-diphosphate kinase: ndk.
(7) New starting compound: UDP <=> dUDP. dUDP + Thioredoxin disulfide + H2O <=> Thioredoxin + UDP (R02018, EC 1.17.4.1). Catalysed by ribonucleoside-diphosphate reductase alpha chain: nrdA, nrdE; ribonucleoside-diphosphate reductase beta chain: nrdB, nrdF.
(8) dUDP <=> dUTP. ATP + dUDP <=> ADP + dUTP (R02331, EC 2.7.4.6). Catalysed by nucleoside-diphosphate kinase: ndk.

Reaction sequence 2:
(1) UDP <=> dUDP. Reaction R02018 (nrdA, nrdE, nrdB, nrdF), as in step 7 of reaction sequence 1.
(2) dUDP <=> dUTP. Reaction R02331 (ndk), as in step 8 of reaction sequence 1.
(3) dUTP => dUMP. dUTP + H2O <=> dUMP + Diphosphate (R02100, EC 3.6.1.23). Catalysed by dUTP diphosphatase: dut (YPC_0207).
(4) dUMP => dTMP. dUMP + 5,10-Methylenetetrahydrofolate <=> Dihydrofolate + dTMP (R02101, EC 2.1.1.45). Catalysed by thymidylate synthase: thyA (YPC_1044).
(5) dTMP => dTDP. ATP + dTMP <=> ADP + dTDP (R02094, EC 2.7.4.9). Catalysed by dTMP kinase: tmk (YPC_1704).
(6) dTDP <=> dTTP. ATP + dTDP <=> ADP + dTTP (R02093, EC 2.7.4.6). Catalysed by nucleoside-diphosphate kinase: ndk.

Reaction sequence 3:
(1) IMP => Xanthosine 5'-phosphate. IMP + NAD+ + H2O <=> Xanthosine 5'-phosphate + NADH + H+ (R01130, EC 1.1.1.205). Catalysed by IMP dehydrogenase: guaB (YPC_3058).
(2) Xanthosine 5'-phosphate => GMP. ATP + Xanthosine 5'-phosphate + Ammonia <=> AMP + Diphosphate + GMP (R01230, EC 6.3.5.2). Catalysed by GMP synthase (glutamine-hydrolysing): guaA (YPC_3056). Alternatively: ATP + Xanthosine 5'-phosphate + L-Glutamine + H2O <=> AMP + Diphosphate + GMP + L-Glutamate (R01231, EC 6.3.5.2). Catalysed by GMP synthase (glutamine-hydrolysing): guaA.
(3) GMP <=> GDP. ATP + GMP <=> ADP + GDP (R00332, EC 2.7.4.8). Catalysed by guanylate kinase: gmk (YPC_0200).
(4) GDP <=> GTP. ATP + GDP <=> ADP + GTP (R00330, EC 2.7.4.6). Catalysed by nucleoside-diphosphate kinase: ndk.

Reaction sequence 4:
(1) UMP <=> UDP. ATP + UMP <=> ADP + UDP (R00158, EC 2.7.4.22). Catalysed by uridylate kinase: pyrH (YPC_1085).
(2) UDP <=> UTP. ATP + UDP <=> ADP + UTP (R00156, EC 2.7.4.6). Catalysed by nucleoside-diphosphate kinase: ndk.
(3) UTP => CTP. ATP + UTP + Ammonia <=> ADP + Orthophosphate + CTP (R00571, EC 6.3.4.2). Catalysed by CTP synthase: pyrG (YPC_3701). Alternatively: ATP + UTP + L-Glutamine + H2O <=> ADP + Orthophosphate + CTP + L-Glutamate (R00573, EC 6.3.4.2). Catalysed by CTP synthase: pyrG.
(4) CTP <=> CDP. ATP + CDP <=> ADP + CTP (R00570, EC 2.7.4.6). Catalysed by nucleoside-diphosphate kinase: ndk.

Reaction sequence 5:
(1) IMP => N6-(1,2-Dicarboxyethyl)-AMP. GTP + IMP + L-Aspartate <=> GDP + Orthophosphate + N6-(1,2-Dicarboxyethyl)-AMP (R01135, EC 6.3.4.4). Catalysed by adenylosuccinate synthase: purA (YPC_0621).
(2) N6-(1,2-Dicarboxyethyl)-AMP => AMP. N6-(1,2-Dicarboxyethyl)-AMP <=> Fumarate + AMP (R01083, EC 4.3.2.2). Catalysed by adenylosuccinate lyase: purB (YPC_1738).
(3) AMP <=> ADP. ATP + AMP <=> 2 ADP (R00127, EC 2.7.4.3). Catalysed by adenylate kinase: adk (YPC_3398).
(4) ADP <=> ATP. ATP + NDP <=> ADP + Nucleoside triphosphate (R00331, EC 2.7.4.6). Catalysed by nucleoside-diphosphate kinase: ndk.

Reaction sequence 6 (genes listed for only part of it):
(1) AMP => IMP. Reaction R00181. No gene is listed for this step.
(2) IMP => Inosine. IMP + H2O <=> Inosine + Orthophosphate (R01126, EC 3.1.3.5, 3.1.3.-). Catalysed by 5'-nucleotidase: nagD (YPC_3242); 5'/3'-nucleotidase: surE (YPC_3677); GMP/IMP 5'-nucleotidase: yrfG (YPC_0077).
(3) From the substrate of step 1: AMP => Adenosine. AMP + H2O <=> Adenosine + Orthophosphate (R00183, EC 3.1.3.5). Catalysed by 5'-nucleotidase: nagD; 5'/3'-nucleotidase: surE.
(4) Adenosine => Inosine. Adenosine + H2O <=> Inosine + Ammonia (R01560, EC 3.5.4.4). Catalysed by purine-nucleoside/S-methyl-5'-thioadenosine phosphorylase / adenosine deaminase: yfiH (YPC_3580).
(5) Inosine <=> Hypoxanthine. Inosine + Orthophosphate <=> Hypoxanthine + alpha-D-Ribose 1-phosphate (R01863, EC 2.4.2.1). Catalysed by purine-nucleoside phosphorylase: xapA (YPC_1232); purine-nucleoside phosphorylase: deoD (YPC_4151); purine-nucleoside/S-methyl-5'-thioadenosine phosphorylase / adenosine deaminase: yfiH; purine/pyrimidine-nucleoside phosphorylase: yaiE (YPC_3499).
(6) Hypoxanthine => Xanthine. Reaction R01768 or R01769. No gene is listed for this step.
(7) Xanthine => Urate. Reaction R02103 or R02107. No gene is listed for this step.

Reaction sequence 7 (genes listed for only part of it):
(1) GMP => Guanosine. GMP + H2O <=> Guanosine + Orthophosphate (R01227, EC 3.1.3.5, 3.1.3.-). Catalysed by 5'-nucleotidase: nagD; 5'/3'-nucleotidase: surE; GMP/IMP 5'-nucleotidase: yrfG.
(2) Guanosine <=> Guanine. Guanosine + Orthophosphate <=> Guanine + alpha-D-Ribose 1-phosphate (R02147, EC 2.4.2.1). Catalysed by purine-nucleoside phosphorylase: xapA; purine-nucleoside phosphorylase: deoD; purine-nucleoside/S-methyl-5'-thioadenosine phosphorylase / adenosine deaminase: yfiH; purine/pyrimidine-nucleoside phosphorylase: yaiE.
(3) Guanine => Xanthine. Reaction R01676. No gene is listed for this step.
(4) Xanthine => Urate. Reaction R02103 or R02107. No gene is listed for this step.

Further reactions:
  AMP => Adenine. AMP + H2O <=> Adenine + D-Ribose 5-phosphate (R00182, EC 3.2.2.4). Catalysed by AMP nucleosidase: YPC_1910; pyrimidine/purine-5'-nucleotide nucleosidase: ygdH (YPC_1067).
  Adenine <=> AMP. AMP + Diphosphate <=> Adenine + 5-Phospho-alpha-D-ribose 1-diphosphate (R00190, EC 2.4.2.7). Catalysed by adenine phosphoribosyltransferase: YPC_4529.
  Hypoxanthine => IMP. IMP + Diphosphate <=> Hypoxanthine + 5-Phospho-alpha-D-ribose 1-diphosphate (R01132, EC 2.4.2.8). Catalysed by hypoxanthine phosphoribosyltransferase: hpt (YPC_3738).
  GMP => IMP. IMP + Ammonia + NADP+ <=> GMP + NADPH + H+ (R01134, EC 1.7.1.7). Catalysed by GMP reductase: guaC (YPC_3765).
  dGTP => Deoxyguanosine. dGTP + H2O <=> Deoxyguanosine + Triphosphate (R01856, EC 3.1.5.1). Catalysed by dGTPase: dgt (YPC_3709).
  dGMP => Deoxyguanosine. dGMP + H2O <=> Deoxyguanosine + Orthophosphate (R01968, EC 3.1.3.5, 3.1.3.89). Catalysed by 5'-nucleotidase: nagD; 5'/3'-nucleotidase: surE; 5'-deoxynucleotidase: yfbR (YPC_1554).
  Deoxyguanosine <=> Guanine. Deoxyguanosine + Orthophosphate <=> Guanine + 2-Deoxy-D-ribose 1-phosphate (R01969, EC 2.4.2.1). Catalysed by purine-nucleoside phosphorylase: xapA; purine-nucleoside phosphorylase: deoD.
  Guanine => GMP. GMP + Diphosphate <=> Guanine + 5-Phospho-alpha-D-ribose 1-diphosphate (R01229, EC 2.4.2.22, 2.4.2.8). Catalysed by hypoxanthine phosphoribosyltransferase: hpt; xanthine phosphoribosyltransferase: gpt (YPC_3515).
  dGMP <=> dGDP. ATP + dGMP <=> ADP + dGDP (R02090, EC 2.7.4.8). Catalysed by guanylate kinase: gmk.
  CMP => Cytosine. CMP + H2O <=> Cytosine + D-Ribose 5-phosphate (R00510, EC 3.2.2.10). Catalysed by pyrimidine/purine-5'-nucleotide nucleosidase: ygdH.
  Cytosine => Uracil. Cytosine + H2O <=> Uracil + Ammonia (R00974, EC 3.5.4.1). Catalysed by cytosine/creatinine deaminase: codA (YPC_0100).
  Uracil => UMP. UMP + Diphosphate <=> Uracil + 5-Phospho-alpha-D-ribose 1-diphosphate (R00966, EC 2.4.2.9). Catalysed by uracil phosphoribosyltransferase: upp (YPC_1296).
  UMP => Uridine. UMP + H2O <=> Uridine + Orthophosphate (R00963, EC 3.1.3.5, 3.1.3.-). Catalysed by 5'-nucleotidase: nagD; 5'/3'-nucleotidase: surE; pyrimidine 5'-nucleotidase: YPC_1920.
  Uridine => UMP. ATP + Uridine <=> ADP + UMP (R00964, EC 2.7.1.48). Catalysed by uridine kinase: udk (YPC_2628).
  UMP => Uracil. UMP + H2O <=> Uracil + D-Ribose 5-phosphate (R12955, EC 3.2.2.10). Catalysed by pyrimidine/purine-5'-nucleotide nucleosidase: ygdH.
  Uridine => UMP. GTP + Uridine <=> GDP + UMP (R00968, EC 2.7.1.48). Catalysed by uridine kinase: udk.
  Uridine <=> Uracil. Uridine + Orthophosphate <=> Uracil + alpha-D-Ribose 1-phosphate (R01876, EC 2.4.2.2, 2.4.2.3). Catalysed by uridine phosphorylase: udp (YPC_0453); purine/pyrimidine-nucleoside phosphorylase: yaiE.
  CMP => Cytidine. CMP + H2O <=> Cytidine + Orthophosphate (R00511, EC 3.1.3.5, 3.1.3.-). Catalysed by 5'-nucleotidase: nagD; 5'/3'-nucleotidase: surE; pyrimidine 5'-nucleotidase: YPC_1920.
  Cytidine => CMP. ATP + Cytidine <=> ADP + CMP (R00513, EC 2.7.1.48). Catalysed by uridine kinase: udk.
  CMP <=> CDP. ATP + CMP <=> ADP + CDP (R00512, EC 2.7.4.25). Catalysed by CMP/dCMP kinase: cmk (YPC_2780).
  Cytidine => CMP. GTP + Cytidine <=> GDP + CMP (R00517, EC 2.7.1.48). Catalysed by uridine kinase: udk.
  Cytidine => Uridine. Cytidine + H2O <=> Uridine + Ammonia (R01878, EC 3.5.4.5). Catalysed by cytidine deaminase: cdd (YPC_2641).
  Cytidine <=> Cytosine. Cytidine + Orthophosphate <=> Cytosine + alpha-D-Ribose 1-phosphate (R02296, EC 2.4.2.2). Catalysed by purine/pyrimidine-nucleoside phosphorylase: yaiE.
  dCTP => dCMP. dCTP + H2O <=> dCMP + Diphosphate (R01668, EC 3.6.1.65). Catalysed by (d)CTP diphosphatase: nudG (YPC_2144).
  dUMP => dUDP. ATP + dUMP <=> ADP + dUDP (R02098, EC 2.7.4.9). Catalysed by dTMP kinase: tmk.
  dUMP => Deoxyuridine. dUMP + H2O <=> Deoxyuridine + Orthophosphate (R02102, EC 3.1.3.5, 3.1.3.89, 3.1.3.-). Catalysed by 5'-nucleotidase: nagD; 5'/3'-nucleotidase: surE; 5'-deoxynucleotidase: yfbR; pyrimidine 5'-nucleotidase: YPC_1920.
  Deoxyuridine => dUMP. ATP + Deoxyuridine <=> ADP + dUMP (R02099, EC 2.7.1.21). Catalysed by thymidine kinase: tdk (YPC_2131).
  dCMP => Deoxycytidine. dCMP + H2O <=> Deoxycytidine + Orthophosphate (R01664, EC 3.1.3.5, 3.1.3.89, 3.1.3.-). Catalysed by 5'-nucleotidase: nagD; 5'/3'-nucleotidase: surE; 5'-deoxynucleotidase: yfbR; pyrimidine 5'-nucleotidase: YPC_1920.
  dCMP <=> dCDP. ATP + dCMP <=> ADP + dCDP (R01665, EC 2.7.4.25). Catalysed by CMP/dCMP kinase: cmk.
  Deoxycytidine => Deoxyuridine. Deoxycytidine + H2O <=> Deoxyuridine + Ammonia (R02485, EC 3.5.4.5). Catalysed by cytidine deaminase: cdd.
  dCTP => dUTP. dCTP + H2O <=> dUTP + Ammonia (R02325, EC 3.5.4.13). Catalysed by dCTP deaminase: dcd (YPC_2627).
  dTMP => Thymidine. dTMP + H2O <=> Thymidine + Orthophosphate (R01569, EC 3.1.3.5, 3.1.3.89, 3.1.3.-). Catalysed by 5'-nucleotidase: nagD; 5'/3'-nucleotidase: surE; 5'-deoxynucleotidase: yfbR; pyrimidine 5'-nucleotidase: YPC_1920.
  Thymidine => dTMP. ATP + Thymidine <=> ADP + dTMP (R01567, EC 2.7.1.21). Catalysed by thymidine kinase: tdk.
  dTMP => Thymine. dTMP + H2O <=> Thymine + 2-Deoxy-D-ribose 1-phosphate (R12956, EC 3.2.2.10). Catalysed by pyrimidine/purine-5'-nucleotide nucleosidase: ygdH.
  Thymidine <=> Thymine. Thymidine + Orthophosphate <=> Thymine + 2-Deoxy-D-ribose 1-phosphate (R01570, EC 2.4.2.2). Catalysed by purine/pyrimidine-nucleoside phosphorylase: yaiE.
  dTTP => dTMP. dTTP + H2O <=> dTMP + Diphosphate (R11323, EC 3.6.1.9, 3.6.1.-). Catalysed by nucleoside triphosphate diphosphatase: mazG (YPC_3702); nucleoside triphosphate pyrophosphatase: yhdE (YPC_4339).
  Inosine <=> IMP. ATP + Inosine <=> ADP + IMP (R01131, EC 2.7.1.73). Catalysed by inosine kinase: gsk (YPC_3377).
  Adenosine <=> Adenine. Adenosine + Orthophosphate <=> Adenine + alpha-D-Ribose 1-phosphate (R01561, EC 2.4.2.1). Catalysed by purine-nucleoside phosphorylase: xapA; purine-nucleoside phosphorylase: deoD; purine-nucleoside/S-methyl-5'-thioadenosine phosphorylase / adenosine deaminase: yfiH; purine/pyrimidine-nucleoside phosphorylase: yaiE.
  Xanthine => Xanthosine 5'-phosphate. Xanthosine 5'-phosphate + Diphosphate <=> Xanthine + 5-Phospho-alpha-D-ribose 1-diphosphate (R02142, EC 2.4.2.22, 2.4.2.8). Catalysed by hypoxanthine phosphoribosyltransferase: hpt; xanthine phosphoribosyltransferase: gpt.
  Xanthosine 5'-phosphate => Xanthosine. Xanthosine 5'-phosphate + H2O <=> Xanthosine + Orthophosphate (R02719, EC 3.1.3.5). Catalysed by 5'-nucleotidase: nagD; 5'/3'-nucleotidase: surE.
  Xanthosine <=> Xanthine. Xanthosine + Orthophosphate <=> Xanthine + alpha-D-Ribose 1-phosphate (R02297, EC 2.4.2.1). Catalysed by purine-nucleoside phosphorylase: xapA; purine-nucleoside phosphorylase: deoD; purine/pyrimidine-nucleoside phosphorylase: yaiE.
  ATP => AMP. ATP + H2O <=> AMP + Diphosphate (R00087, EC 3.6.1.9). Catalysed by nucleoside triphosphate diphosphatase: mazG.
  ATP => dATP. dATP + Thioredoxin disulfide + H2O <=> ATP + Thioredoxin (R02014, EC 1.17.4.2). Catalysed by ribonucleoside-triphosphate reductase (thioredoxin): nrdD (YPC_3791).
  ATP => dATP. ATP + Formate <=> dATP + CO2 + H2O (R11634, EC 1.1.98.6). Catalysed by ribonucleoside-triphosphate reductase (formate): nrdD.
  GTP => GMP. GTP + H2O <=> GMP + Diphosphate (R00426, EC 3.6.1.9). Catalysed by nucleoside triphosphate diphosphatase: mazG.
  GTP => dGTP. dGTP + Thioredoxin disulfide + H2O <=> GTP + Thioredoxin (R02020, EC 1.17.4.2). Catalysed by ribonucleoside-triphosphate reductase (thioredoxin): nrdD.
  GTP => dGTP. GTP + Formate <=> dGTP + CO2 + H2O (R11633, EC 1.1.98.6). Catalysed by ribonucleoside-triphosphate reductase (formate): nrdD.
  UTP => UMP. UTP + H2O <=> UMP + Diphosphate (R00662, EC 3.6.1.9, 3.6.1.-). Catalysed by nucleoside triphosphate diphosphatase: mazG; nucleoside triphosphate pyrophosphatase: yhdE; UTP pyrophosphatase: YPC_3994.
  UTP => dUTP. dUTP + Thioredoxin disulfide + H2O <=> UTP + Thioredoxin (R02023, EC 1.17.4.2). Catalysed by ribonucleoside-triphosphate reductase (thioredoxin): nrdD.
  UTP => dUTP. UTP + Formate <=> dUTP + CO2 + H2O (R11635, EC 1.1.98.6). Catalysed by ribonucleoside-triphosphate reductase (formate): nrdD.
  CTP => CMP. CTP + H2O <=> CMP + Diphosphate (R00515, EC 3.6.1.65, 3.6.1.9, 3.6.1.-). Catalysed by nucleoside triphosphate diphosphatase: mazG; nucleoside triphosphate pyrophosphatase: yhdE; (d)CTP diphosphatase: nudG.
  CTP => dCTP. dCTP + Thioredoxin disulfide + H2O <=> CTP + Thioredoxin (R02022, EC 1.17.4.2). Catalysed by ribonucleoside-triphosphate reductase (thioredoxin): nrdD.
  CTP => dCTP. CTP + Formate <=> dCTP + CO2 + H2O (R11636, EC 1.1.98.6). Catalysed by ribonucleoside-triphosphate reductase (formate): nrdD.
  Guanosine <=> GMP. ATP + Guanosine <=> ADP + GMP (R01228, EC 2.7.1.73). Catalysed by inosine kinase: gsk.
  XTP => Xanthosine 5'-phosphate. XTP + H2O <=> Xanthosine 5'-phosphate + Diphosphate (R02720, EC 3.6.1.66). Catalysed by XTP/dITP diphosphohydrolase: yggV (YPC_0855).
  dIDP <=> dITP. ATP + dIDP <=> ADP + dITP (R03530, EC 2.7.4.6). Catalysed by nucleoside-diphosphate kinase: ndk.
  dITP => 2'-Deoxyinosine 5'-phosphate. dITP + H2O <=> 2'-Deoxyinosine 5'-phosphate + Diphosphate (R03531, EC 3.6.1.66). Catalysed by XTP/dITP diphosphohydrolase: yggV.
  2'-Deoxyinosine 5'-phosphate => Deoxyinosine. 2'-Deoxyinosine 5'-phosphate + H2O <=> Deoxyinosine + Orthophosphate (R12958, EC 3.1.3.5, 3.1.3.89). Catalysed by 5'-nucleotidase: nagD; 5'/3'-nucleotidase: surE; 5'-deoxynucleotidase: yfbR.
  Deoxyinosine <=> Hypoxanthine. Deoxyinosine + Orthophosphate <=> Hypoxanthine + 2-Deoxy-D-ribose 1-phosphate (R02748, EC 2.4.2.1). Catalysed by purine-nucleoside phosphorylase: xapA; purine-nucleoside phosphorylase: deoD.
  XTP => XDP. XTP + H2O <=> XDP + Orthophosphate (R12589, EC 3.6.1.73). Catalysed by inosine/xanthosine triphosphatase: YPC_4136.
  ITP => IDP. ITP + H2O <=> IDP + Orthophosphate (R00719, EC 3.6.1.73). Catalysed by inosine/xanthosine triphosphatase: YPC_4136.
  IDP <=> ITP. ATP + IDP <=> ADP + ITP (R00722, EC 2.7.4.6). Catalysed by nucleoside-diphosphate kinase: ndk.
  dAMP <=> dADP. ATP + dAMP <=> ADP + dADP (R01547, EC 2.7.4.3). Catalysed by adenylate kinase: adk.
  dAMP => Deoxyadenosine. dAMP + H2O <=> Deoxyadenosine + Orthophosphate (R02088, EC 3.1.3.5, 3.1.3.89). Catalysed by 5'-nucleotidase: nagD; 5'/3'-nucleotidase: surE; 5'-deoxynucleotidase: yfbR.
  Deoxyadenosine <=> Adenine. Deoxyadenosine + Orthophosphate <=> Adenine + 2-Deoxy-D-ribose 1-phosphate (R02557, EC 2.4.2.1). Catalysed by purine-nucleoside phosphorylase: xapA; purine-nucleoside phosphorylase: deoD.

This pathway is Nucleotide metabolism - Yersinia pestis Harbin 35 (biovar Medievalis).
KEGG pathway yph01232
Class: Pathway map

Modules complete in this genome:
  Adenine ribonucleotide biosynthesis, IMP => ADP,ATP (M00049)
  Guanine ribonucleotide biosynthesis, IMP => GDP,GTP (M00050)
  Pyrimidine ribonucleotide biosynthesis, UMP => UDP/UTP,CDP/CTP (M00052)
  Deoxyribonucleotide biosynthesis, ADP/GDP/CDP/UDP => dATP/dGTP/dCTP/dUTP (M00053)
  Pyrimidine deoxyribonucleotide biosynthesis, UDP => dTTP (M00938)
